Cardiolipin Biosynthesis CL(14:0/i-17:0/a-21:0/24:0) (SMP0203897)

Organism: Homo sapiens
Category: Metabolic

Summary:
Cardiolipin (CL) is an important component of the inner mitochondrial membrane where it constitutes about 20% of the total lipid composition. It is essential for the optimal function of numerous enzymes that are involved in mitochondrial energy metabolism (Wikipedia). Cardiolipin biosynthesis occurs mainly in the mitochondria, but there also exists an alternative synthesis route for CDP-diacylglycerol that takes place in the endoplasmic reticulum. This second route may supplement this pathway. All membrane-localized enzymes are coloured dark green in the image. First, dihydroxyacetone phosphate (or glycerone phosphate) from glycolysis is used by the cytosolic enzyme glycerol-3-phosphate dehydrogenase [NAD(+)] to synthesize sn-glycerol 3-phosphate. Second, the mitochondrial outer membrane enzyme glycerol-3-phosphate acyltransferase esterifies an acyl-group to the sn-1 position of sn-glycerol 3-phosphate to form 1-acyl-sn-glycerol 3-phosphate (lysophosphatidic acid or LPA). Third, the enzyme 1-acyl-sn-glycerol-3-phosphate acyltransferase converts LPA into phosphatidic acid (PA or 1,2-diacyl-sn-glycerol 3-phosphate) by esterifying an acyl-group to the sn-2 position of the glycerol backbone. PA is then transferred to the inner mitochondrial membrane to continue cardiolipin synthesis. Fourth, magnesium-dependent phosphatidate cytidylyltransferase catalyzes the conversion of PA into CDP-diacylglycerol. Fifth, CDP-diacylglycerol--glycerol-3-phosphate 3-phosphatidyltransferase synthesizes phosphatidylglycerophosphate (PGP). Sixth, phosphatidylglycerophosphatase and protein-tyrosine phosphatase dephosphorylates PGP to form phosphatidylglycerol (PG). Last, cardiolipin synthase catalyzes the synthesis of cardiolipin by transferring a phosphatidyl group from a second CDP-diacylglycerol to PG. It requires a divalent metal cation cofactor.

References:
PMID 16678169, PMID 21173190, PMID 22409430, PMID 18238778, PMID 16460752, PMID 24549054, PMID 7772607, PMID 14702039, PMID 17974005